Shewanella_baltica_S32_bc27__testmultiplegenomes_RAST_fbamodel_SEED_model (TheMEMOLab/SalmonMicrobialGenomeAtlas_SMGA): Purine metabolism
Organism: Shewanella baltica
73 reactions and 59 genes.
The model file names no subsystems; reactions are grouped by the subsystem or pathway that their identifiers have in BiGG, VMH, KEGG or MetaCyc, so a group may be only a fragment of its pathway.

1. ATP:AMP phosphotransferase (rxn00097_c0), EC 2.7.4.3
   ATP + AMP + H+ <-> 2 ADP  (cytosol_0)
   Genes: Shewanella_baltica_S32_bc27__testmultiplegenomes.RAST.CDS.2651

2. ATP:sulfate adenylyltransferase (rxn00379_c0), EC 2.7.7.4
   ATP + Sulfate <-> PPi + APS  (cytosol_0)
   Genes: Shewanella_baltica_S32_bc27__testmultiplegenomes.RAST.CDS.917 or Shewanella_baltica_S32_bc27__testmultiplegenomes.RAST.CDS.918

3. ATP:adenylylsulfate 3'-phosphotransferase (rxn00361_c0), EC 2.7.1.25
   ATP + APS -> ADP + 3-phosphoadenylylsulfate + H+  (cytosol_0)
   Genes: Shewanella_baltica_S32_bc27__testmultiplegenomes.RAST.CDS.920

4. XTP pyrophosphohydrolase (rxn01962_c0), EC 3.6.1.-, 3.6.1.19, 3.6.1.66
   H2O + XTP -> PPi + 2 H+ + XMP  (cytosol_0)
   Genes: Shewanella_baltica_S32_bc27__testmultiplegenomes.RAST.CDS.1348

5. Xanthosine-5'-phosphate:L-glutamine amido-ligase (AMP-forming) (rxn00917_c0), EC 6.3.5.2
   H2O + ATP + L-Glutamine + XMP -> PPi + AMP + L-Glutamate + 3 H+ + GMP  (cytosol_0)
   Genes: Shewanella_baltica_S32_bc27__testmultiplegenomes.RAST.CDS.3177 or Shewanella_baltica_S32_bc27__testmultiplegenomes.RAST.CDS.3177

6. Guanosine 5'-monophosphate phosphohydrolase (rxn00913_c0), EC 3.1.3.5
   H2O + GMP -> Phosphate + Guanosine  (cytosol_0)
   Genes: Shewanella_baltica_S32_bc27__testmultiplegenomes.RAST.CDS.3316 or (Shewanella_baltica_S32_bc27__testmultiplegenomes.RAST.CDS.1387 or Shewanella_baltica_S32_bc27__testmultiplegenomes.RAST.CDS.2283 or Shewanella_baltica_S32_bc27__testmultiplegenomes.RAST.CDS.2697) or (Shewanella_baltica_S32_bc27__testmultiplegenomes.RAST.CDS.3316 or Shewanella_baltica_S32_bc27__testmultiplegenomes.RAST.CDS.1864 or Shewanella_baltica_S32_bc27__testmultiplegenomes.RAST.CDS.1863)

7. guanosine phosphate alpha D ribosyltransferase (rxn01548_c0), EC 2.4.2.1, 2.4.2.15
   Phosphate + Guanosine <-> Guanine + Ribose 1-phosphate  (cytosol_0)
   Genes: Shewanella_baltica_S32_bc27__testmultiplegenomes.RAST.CDS.3412 or Shewanella_baltica_S32_bc27__testmultiplegenomes.RAST.CDS.1305

8. GMP diphosphate 5 phospho alpha D ribosyltransferase (rxn00915_c0), EC 2.4.2.22, 2.4.2.7, 2.4.2.8
   PRPP + Guanine -> PPi + H+ + GMP  (cytosol_0)
   Genes: Shewanella_baltica_S32_bc27__testmultiplegenomes.RAST.CDS.3700 or Shewanella_baltica_S32_bc27__testmultiplegenomes.RAST.CDS.717

9. Deoxyguanosine:orthophosphate ribosyltransferase (rxn01446_c0), EC 2.4.2.1, 2.4.2.4
   Phosphate + Deoxyguanosine <-> Guanine + deoxyribose-1-phosphate  (cytosol_0)
   Genes: Shewanella_baltica_S32_bc27__testmultiplegenomes.RAST.CDS.3412 or Shewanella_baltica_S32_bc27__testmultiplegenomes.RAST.CDS.1305

10. Deoxyadenosine:orthophosphate ribosyltransferase (rxn01859_c0), EC 2.4.2.1
   Phosphate + Deoxyadenosine <-> Adenine + deoxyribose-1-phosphate  (cytosol_0)
   Genes: Shewanella_baltica_S32_bc27__testmultiplegenomes.RAST.CDS.3412 or Shewanella_baltica_S32_bc27__testmultiplegenomes.RAST.CDS.1305

11. AMP diphosphate phospho D ribosyltransferase (rxn00139_c0), EC 2.4.2.7, 2.4.2.8
   PRPP + Adenine -> PPi + AMP + H+  (cytosol_0)
   Genes: Shewanella_baltica_S32_bc27__testmultiplegenomes.RAST.CDS.2685

12. Adenosine phosphate alpha D ribosyltransferase (rxn01138_c0), EC 2.4.2.1
   Phosphate + Adenosine <-> Adenine + Ribose 1-phosphate  (cytosol_0)
   Genes: Shewanella_baltica_S32_bc27__testmultiplegenomes.RAST.CDS.3412 or Shewanella_baltica_S32_bc27__testmultiplegenomes.RAST.CDS.1305

13. inosine phosphate alpha D ribosyltransferase (rxn01358_c0), EC 2.4.2.1, 2.4.2.15
   Phosphate + Inosine <-> HYXN + Ribose 1-phosphate  (cytosol_0)
   Genes: Shewanella_baltica_S32_bc27__testmultiplegenomes.RAST.CDS.3412 or Shewanella_baltica_S32_bc27__testmultiplegenomes.RAST.CDS.1305

14. IMP diphosphate phospho D ribosyltransferase (rxn00836_c0), EC 2.4.2.8
   PRPP + HYXN -> PPi + H+ + IMP  (cytosol_0)
   Genes: Shewanella_baltica_S32_bc27__testmultiplegenomes.RAST.CDS.717 or Shewanella_baltica_S32_bc27__testmultiplegenomes.RAST.CDS.3700

15. IMP:L-aspartate ligase (GDP-forming) (rxn00838_c0), EC 6.3.4.4
   GTP + L-Aspartate + IMP -> Phosphate + GDP + 2 H+ + Adenylosuccinate  (cytosol_0)
   Genes: Shewanella_baltica_S32_bc27__testmultiplegenomes.RAST.CDS.3376 or Shewanella_baltica_S32_bc27__testmultiplegenomes.RAST.CDS.3748

16. N6 1 2 dicarboxyethylAMP AMP lyase fumarate forming (rxn00800_c0), EC 4.3.2.2
   Adenylosuccinate <-> AMP + Fumarate  (cytosol_0)
   Genes: Shewanella_baltica_S32_bc27__testmultiplegenomes.RAST.CDS.2579 or Shewanella_baltica_S32_bc27__testmultiplegenomes.RAST.CDS.2579

17. 1 5 Phosphoribosyl 5 amino 4 N succinocarboxamide imidazole AMP lyase (rxn03136_c0), EC 4.3.2.2
   SAICAR <-> H+ + Fumarate + AICAR  (cytosol_0)
   Genes: Shewanella_baltica_S32_bc27__testmultiplegenomes.RAST.CDS.2579

18. 1 5 Phosphoribosyl 5 amino 4 imidazolecarboxamide pyrophosphate phosphoribosyltransferase (rxn03039_c0), EC 2.4.2.7
   PPi + H+ + AICAR <-> PRPP + 5-Amino-4-imidazolecarboxyamide  (cytosol_0)
   Genes: Shewanella_baltica_S32_bc27__testmultiplegenomes.RAST.CDS.2685

19. 5 phosphoribosylamine diphosphate phospho alpha D ribosyltransferase glutamate amidating (rxn00790_c0), EC 2.4.2.14
   H2O + L-Glutamine + PRPP -> PPi + L-Glutamate + H+ + 5-Phosphoribosylamine  (cytosol_0)
   Genes: Shewanella_baltica_S32_bc27__testmultiplegenomes.RAST.CDS.2861

20. 5-Phospho-D-ribosylamine:glycine ligase (ADP-forming) (rxn02895_c0), EC 6.3.4.13
   ATP + Glycine + 5-Phosphoribosylamine -> ADP + Phosphate + H+ + GAR  (cytosol_0)
   Genes: Shewanella_baltica_S32_bc27__testmultiplegenomes.RAST.CDS.446

21. 10 Formyltetrahydrofolate 5 phosphoribosylglycinamide formyltransferase (rxn03004_c0), EC 2.1.2.2
   10-Formyltetrahydrofolate + GAR <-> H+ + Tetrahydrofolate + N-Formyl-GAR  (cytosol_0)
   Genes: Shewanella_baltica_S32_bc27__testmultiplegenomes.RAST.CDS.1759

22. 10 Formyltetrahydrofolate 5 phosphoribosyl 5 amino 4 imidazolecarboxamide formyltransferase (rxn03137_c0), EC 2.1.2.3
   10-Formyltetrahydrofolate + AICAR <-> Tetrahydrofolate + FAICAR  (cytosol_0)
   Genes: Shewanella_baltica_S32_bc27__testmultiplegenomes.RAST.CDS.447

23. IMP 1,2-hydrolase (decyclizing) (rxn00832_c0), EC 2.1.2.3, 3.5.4.10
   H2O + IMP <-> FAICAR  (cytosol_0)
   Genes: Shewanella_baltica_S32_bc27__testmultiplegenomes.RAST.CDS.447

24. 5 Phosphoribosylformylglycinamide L glutamine amido ligase ADP forming (rxn03084_c0), EC 6.3.5.3
   H2O + ATP + L-Glutamine + N-Formyl-GAR -> ADP + Phosphate + L-Glutamate + H+ + 5'-Phosphoribosylformylglycinamidine  (cytosol_0)
   Genes: Shewanella_baltica_S32_bc27__testmultiplegenomes.RAST.CDS.3173 and Shewanella_baltica_S32_bc27__testmultiplegenomes.RAST.CDS.3173

25. 2 Formamido N1 5 phosphoribosylacetamidine cyclo ligase ADP forming (rxn02937_c0), EC 6.3.3.1
   ATP + 5'-Phosphoribosylformylglycinamidine -> ADP + Phosphate + H+ + AIR  (cytosol_0)
   Genes: Shewanella_baltica_S32_bc27__testmultiplegenomes.RAST.CDS.1760

26. 5 amino 1 5 phospho D ribosylimidazole carbon dioxide ligase ADP forming (rxn05114_c0), EC 6.3.4.18
   ATP + H2CO3 + AIR -> ADP + Phosphate + H+ + 5-phosphoribosyl-5-carboxyaminoimidazole  (cytosol_0)
   Genes: Shewanella_baltica_S32_bc27__testmultiplegenomes.RAST.CDS.1103

27. 5-carboxyamino-1-(5-phospho-D-ribosyl)imidazole carboxymutase (rxn05115_c0), EC 5.4.99.18
   5-phosphoribosyl-5-carboxyaminoimidazole <-> 5'-Phosphoribosyl-4-carboxy-5-aminoimidazole  (cytosol_0)
   Genes: Shewanella_baltica_S32_bc27__testmultiplegenomes.RAST.CDS.1104

28. 1 5 Phosphoribosyl 5 amino 4 carboxyimidazole L aspartate ligase ADP forming (rxn03147_c0), EC 6.3.2.6
   ATP + L-Aspartate + 5'-Phosphoribosyl-4-carboxy-5-aminoimidazole -> ADP + Phosphate + H+ + SAICAR  (cytosol_0)
   Genes: Shewanella_baltica_S32_bc27__testmultiplegenomes.RAST.CDS.3886

29. Inosine 5'-monophosphate phosphohydrolase (rxn00831_c0), EC 3.1.3.5, 3.1.3.99
   H2O + IMP -> Phosphate + Inosine  (cytosol_0)
   Genes: Shewanella_baltica_S32_bc27__testmultiplegenomes.RAST.CDS.3316 or (Shewanella_baltica_S32_bc27__testmultiplegenomes.RAST.CDS.2697 or Shewanella_baltica_S32_bc27__testmultiplegenomes.RAST.CDS.2283 or Shewanella_baltica_S32_bc27__testmultiplegenomes.RAST.CDS.1387) or (Shewanella_baltica_S32_bc27__testmultiplegenomes.RAST.CDS.1863 or Shewanella_baltica_S32_bc27__testmultiplegenomes.RAST.CDS.1864 or Shewanella_baltica_S32_bc27__testmultiplegenomes.RAST.CDS.3316)

30. ATP:inosine 5'-phosphotransferase (rxn00835_c0), EC 2.7.1.73
   ATP + Inosine -> ADP + H+ + IMP  (cytosol_0)
   Genes: Shewanella_baltica_S32_bc27__testmultiplegenomes.RAST.CDS.2649

31. IMP:NAD+ oxidoreductase (rxn00834_c0), EC 1.1.1.205
   H2O + NAD + IMP <-> NADH + H+ + XMP  (cytosol_0)
   Genes: Shewanella_baltica_S32_bc27__testmultiplegenomes.RAST.CDS.3178

32. Xanthosine 5'-phosphate phosphohydrolase (rxn01961_c0), EC 3.1.3.5
   H2O + XMP -> Phosphate + Xanthosine  (cytosol_0)
   Genes: Shewanella_baltica_S32_bc27__testmultiplegenomes.RAST.CDS.3316 or (Shewanella_baltica_S32_bc27__testmultiplegenomes.RAST.CDS.2283 or Shewanella_baltica_S32_bc27__testmultiplegenomes.RAST.CDS.1387 or Shewanella_baltica_S32_bc27__testmultiplegenomes.RAST.CDS.2697) or (Shewanella_baltica_S32_bc27__testmultiplegenomes.RAST.CDS.1864 or Shewanella_baltica_S32_bc27__testmultiplegenomes.RAST.CDS.1863 or Shewanella_baltica_S32_bc27__testmultiplegenomes.RAST.CDS.3316)

33. Xanthosine:orthophosphate ribosyltransferase (rxn01649_c0), EC 2.4.2.-, 2.4.2.1
   Phosphate + Xanthosine <-> XAN + Ribose 1-phosphate  (cytosol_0)
   Genes: Shewanella_baltica_S32_bc27__testmultiplegenomes.RAST.CDS.3412 or Shewanella_baltica_S32_bc27__testmultiplegenomes.RAST.CDS.1305

34. Deoxyinosine:orthophosphate ribosyltransferase (rxn01985_c0), EC 2.4.2.1, 2.4.2.4
   Phosphate + Deoxyinosine <-> HYXN + deoxyribose-1-phosphate  (cytosol_0)
   Genes: Shewanella_baltica_S32_bc27__testmultiplegenomes.RAST.CDS.3412 or Shewanella_baltica_S32_bc27__testmultiplegenomes.RAST.CDS.1305

35. ATP guanosine 5 phosphotransferase (rxn00914_c0), EC 2.7.1.73
   ATP + Guanosine -> ADP + H+ + GMP  (cytosol_0)
   Genes: Shewanella_baltica_S32_bc27__testmultiplegenomes.RAST.CDS.2649

36. 2 Deoxyguanosine 5 triphosphate oxydized thioredoxin 2 oxidoreductase (rxn05234_c0), EC 1.17.4.2
   GTP + trdrd -> H2O + dGTP + trdox  (cytosol_0)
   Genes: Shewanella_baltica_S32_bc27__testmultiplegenomes.RAST.CDS.1691

37. dGTP pyruvate 2 O phosphotransferase (rxn01354_c0), EC 2.7.1.40
   Pyruvate + dGTP <-> Phosphoenolpyruvate + H+ + dGDP  (cytosol_0)
   Genes: Shewanella_baltica_S32_bc27__testmultiplegenomes.RAST.CDS.2107

38. dATP pyruvate 2 O phosphotransferase (rxn00840_c0), EC 2.7.1.40
   Pyruvate + dATP <-> Phosphoenolpyruvate + H+ + dADP  (cytosol_0)
   Genes: Shewanella_baltica_S32_bc27__testmultiplegenomes.RAST.CDS.2107

39. ATP dAMP phosphotransferase (rxn01127_c0), EC 2.7.4.11, 2.7.4.3
   ATP + H+ + dAMP <-> ADP + dADP  (cytosol_0)
   Genes: Shewanella_baltica_S32_bc27__testmultiplegenomes.RAST.CDS.2651

40. ATP:(d)GMP phosphotransferase (rxn01509_c0), EC 2.7.4.12, 2.7.4.8
   ATP + H+ + dGMP <-> ADP + dGDP  (cytosol_0)
   Genes: Shewanella_baltica_S32_bc27__testmultiplegenomes.RAST.CDS.376

41. dGTP triphosphohydrolase (rxn01352_c0), EC 3.1.5.1
   H2O + dGTP <-> Deoxyguanosine + Triphosphate  (cytosol_0)
   Genes: Shewanella_baltica_S32_bc27__testmultiplegenomes.RAST.CDS.1962

42. ATP dGDP phosphotransferase (rxn01353_c0), EC 2.7.4.6
   ADP + dGTP -> ATP + dGDP  (cytosol_0)
   Genes: Shewanella_baltica_S32_bc27__testmultiplegenomes.RAST.CDS.2481

43. 2 Deoxyguanosine 5 triphosphate diphosphohydrolase (rxn01351_c0), EC 3.6.1.-, 3.6.1.19
   H2O + dGTP -> PPi + 2 H+ + dGMP  (cytosol_0)
   Genes: Shewanella_baltica_S32_bc27__testmultiplegenomes.RAST.CDS.3323

44. 2'-Deoxyguanosine 5'-monophosphate phosphohydrolase (rxn01445_c0), EC 3.1.3.5
   H2O + dGMP -> Phosphate + Deoxyguanosine  (cytosol_0)
   Genes: (Shewanella_baltica_S32_bc27__testmultiplegenomes.RAST.CDS.1863 or Shewanella_baltica_S32_bc27__testmultiplegenomes.RAST.CDS.1864 or Shewanella_baltica_S32_bc27__testmultiplegenomes.RAST.CDS.3316) or Shewanella_baltica_S32_bc27__testmultiplegenomes.RAST.CDS.3316 or (Shewanella_baltica_S32_bc27__testmultiplegenomes.RAST.CDS.2697 or Shewanella_baltica_S32_bc27__testmultiplegenomes.RAST.CDS.1387 or Shewanella_baltica_S32_bc27__testmultiplegenomes.RAST.CDS.2283)

45. rxn04457 (rxn04457_c0)
   5-Hydroxy-2-oxo-4-ureido-2,5-dihydro-1H-imidazole-5-carboxylate -> CO2 + (R)-Allantoin  (cytosol_0)
   Genes: unknown gene

46. ATP GDP phosphotransferase (rxn00237_c0), EC 2.7.4.6
   ATP + GDP <-> ADP + GTP  (cytosol_0)
   Genes: Shewanella_baltica_S32_bc27__testmultiplegenomes.RAST.CDS.2481

47. Adenosine 5'-monophosphate phosphohydrolase (rxn00132_c0), EC 3.1.3.5
   H2O + AMP -> Phosphate + Adenosine  (cytosol_0)
   Genes: Shewanella_baltica_S32_bc27__testmultiplegenomes.RAST.CDS.1758 or Shewanella_baltica_S32_bc27__testmultiplegenomes.RAST.CDS.174 or Shewanella_baltica_S32_bc27__testmultiplegenomes.RAST.CDS.3316 or (Shewanella_baltica_S32_bc27__testmultiplegenomes.RAST.CDS.2283 or Shewanella_baltica_S32_bc27__testmultiplegenomes.RAST.CDS.1387 or Shewanella_baltica_S32_bc27__testmultiplegenomes.RAST.CDS.2697)

48. Adenosine aminohydrolase (rxn01137_c0), EC 3.5.4.4
   H2O + H+ + Adenosine -> NH3 + Inosine  (cytosol_0)
   Genes: Shewanella_baltica_S32_bc27__testmultiplegenomes.RAST.CDS.4458

49. P1 P4 bis5 adenosyl tetraphosphate nucleotidebisphosphohydrolase (rxn00095_c0), EC 3.6.1.41
   H2O + AppppA -> 2 ADP  (cytosol_0)
   Genes: Shewanella_baltica_S32_bc27__testmultiplegenomes.RAST.CDS.1041

50. GDP phosphohydrolase (rxn00236_c0), EC 3.6.1.42, 3.6.1.5, 3.6.1.6
   H2O + GDP -> Phosphate + 2 H+ + GMP  (cytosol_0)
   Genes: Shewanella_baltica_S32_bc27__testmultiplegenomes.RAST.CDS.47

51. ADPribose ribophosphohydrolase (rxn00775_c0), EC 3.6.1.-, 3.6.1.13, 3.6.1.21
   H2O + ADPribose -> AMP + 2 H+ + ribose-5-phosphate  (cytosol_0)
   Genes: Shewanella_baltica_S32_bc27__testmultiplegenomes.RAST.CDS.763

52. 2 Deoxyadenosine 5 diphosphate oxidized thioredoxin 2 oxidoreductase (rxn05231_c0), EC 1.17.4.1
   ADP + trdrd -> H2O + dADP + trdox  (cytosol_0)
   Genes: Shewanella_baltica_S32_bc27__testmultiplegenomes.RAST.CDS.2386 or Shewanella_baltica_S32_bc27__testmultiplegenomes.RAST.CDS.2385

53. ATP GTP 3 diphosphotransferase (rxn00303_c0), EC 2.7.6.5
   ATP + GTP -> AMP + 2 H+ + Guanosine 5'-triphosphate,3'-diphosphate  (cytosol_0)
   Genes: (Shewanella_baltica_S32_bc27__testmultiplegenomes.RAST.CDS.3331 or Shewanella_baltica_S32_bc27__testmultiplegenomes.RAST.CDS.3333) or Shewanella_baltica_S32_bc27__testmultiplegenomes.RAST.CDS.374

54. Guanosine 3'-diphosphate 5'-triphosphate 5'-phosphohydrolase (rxn02449_c0), EC 3.6.1.11, 3.6.1.40
   H2O + Guanosine 5'-triphosphate,3'-diphosphate -> Phosphate + H+ + Guanosine 3',5'-bis(diphosphate)  (cytosol_0)
   Genes: Shewanella_baltica_S32_bc27__testmultiplegenomes.RAST.CDS.4042

55. guanosine 3 5 bisdiphosphate 3 diphosphohydrolase (rxn00242_c0), EC 3.1.7.2
   H2O + Guanosine 3',5'-bis(diphosphate) -> PPi + GDP  (cytosol_0)
   Genes: Shewanella_baltica_S32_bc27__testmultiplegenomes.RAST.CDS.374

56. ATP diphosphate lyase cyclizing 3 5 cyclic AMP forming (rxn00065_c0), EC 4.6.1.1
   ATP -> PPi + H+ + cAMP  (cytosol_0)
   Genes: Shewanella_baltica_S32_bc27__testmultiplegenomes.RAST.CDS.860 or Shewanella_baltica_S32_bc27__testmultiplegenomes.RAST.CDS.4068 or Shewanella_baltica_S32_bc27__testmultiplegenomes.RAST.CDS.1222

57. Adenosine 3',5'-phosphate 5'-nucleotidohydrolase (rxn00140_c0), EC 3.1.4.17, 3.1.4.53
   H2O + cAMP <-> AMP + H+  (cytosol_0)
   Genes: Shewanella_baltica_S32_bc27__testmultiplegenomes.RAST.CDS.765

58. 2',3'-Cyclic AMP 3'-nucleotidohydrolase (rxn02521_c0), EC 3.1.4.16
   H2O + 2',3'-Cyclic AMP -> H+ + 3'-AMP  (cytosol_0)
   Genes: Shewanella_baltica_S32_bc27__testmultiplegenomes.RAST.CDS.2765

59. 2',3'-Cyclic GMP 3'-nucleotidohydrolase (rxn03483_c0), EC 3.1.4.16
   H2O + 2',3'-Cyclic GMP -> H+ + Gp  (cytosol_0)
   Genes: Shewanella_baltica_S32_bc27__testmultiplegenomes.RAST.CDS.2765

60. GTP phosphohydrolase (vesicle-releasing) (rxn00241_c0), EC 3.6.1.15, 3.6.1.5, 3.6.5.1
   H2O + GTP -> Phosphate + GDP + H+  (cytosol_0)
   Genes: Shewanella_baltica_S32_bc27__testmultiplegenomes.RAST.CDS.581

61. 2'-Deoxyadenosine 5'-monophosphate phosphohydrolase (rxn01507_c0), EC 3.1.3.5
   H2O + dAMP -> Phosphate + Deoxyadenosine  (cytosol_0)
   Genes: (Shewanella_baltica_S32_bc27__testmultiplegenomes.RAST.CDS.2283 or Shewanella_baltica_S32_bc27__testmultiplegenomes.RAST.CDS.1387 or Shewanella_baltica_S32_bc27__testmultiplegenomes.RAST.CDS.2697) or Shewanella_baltica_S32_bc27__testmultiplegenomes.RAST.CDS.3316 or (Shewanella_baltica_S32_bc27__testmultiplegenomes.RAST.CDS.3316 or Shewanella_baltica_S32_bc27__testmultiplegenomes.RAST.CDS.1863 or Shewanella_baltica_S32_bc27__testmultiplegenomes.RAST.CDS.1864)

62. Deoxyadenosine aminohydrolase (rxn01858_c0), EC 3.5.4.4
   H2O + H+ + Deoxyadenosine -> NH3 + Deoxyinosine  (cytosol_0)
   Genes: Shewanella_baltica_S32_bc27__testmultiplegenomes.RAST.CDS.4458

63. GTP diphosphohydrolase diphosphate forming (rxn00301_c0), EC 3.6.1.19, 3.6.1.8
   H2O + GTP -> PPi + 2 H+ + GMP  (cytosol_0)
   Genes: Shewanella_baltica_S32_bc27__testmultiplegenomes.RAST.CDS.3323

64. 2 Deoxyguanosine 5 diphosphate oxidized thioredoxin 2 oxidoreductase (rxn05233_c0), EC 1.17.4.1
   GDP + trdrd -> H2O + dGDP + trdox  (cytosol_0)
   Genes: (Shewanella_baltica_S32_bc27__testmultiplegenomes.RAST.CDS.250 or Shewanella_baltica_S32_bc27__testmultiplegenomes.RAST.CDS.4044) or Shewanella_baltica_S32_bc27__testmultiplegenomes.RAST.CDS.2386 or Shewanella_baltica_S32_bc27__testmultiplegenomes.RAST.CDS.2385

65. ATP diphosphohydrolase diphosphate forming (rxn00063_c0), EC 3.6.1.8
   H2O + ATP -> PPi + AMP + 2 H+  (cytosol_0)
   Genes: Shewanella_baltica_S32_bc27__testmultiplegenomes.RAST.CDS.3323 or Shewanella_baltica_S32_bc27__testmultiplegenomes.RAST.CDS.706

66. ATP dIDP phosphotransferase (rxn02517_c0), EC 2.7.4.6
   ATP + dIDP <-> ADP + dITP  (cytosol_0)
   Genes: Shewanella_baltica_S32_bc27__testmultiplegenomes.RAST.CDS.2481

67. 2'-Deoxyinosine-5'-triphosphate pyrophosphohydrolase (rxn02518_c0), EC 3.6.1.-, 3.6.1.19
   H2O + dITP -> PPi + 2 H+ + dIMP  (cytosol_0)
   Genes: Shewanella_baltica_S32_bc27__testmultiplegenomes.RAST.CDS.1348

68. ATP GMP phosphotransferase (rxn00239_c0), EC 2.7.4.8
   ADP + GDP -> ATP + H+ + GMP  (cytosol_0)
   Genes: Shewanella_baltica_S32_bc27__testmultiplegenomes.RAST.CDS.376

69. 2 Deoxyadenosine 5 triphosphate oxydized thioredoxin 2 oxidoreductase (rxn05232_c0), EC 1.17.4.2
   ATP + trdrd -> H2O + dATP + trdox  (cytosol_0)
   Genes: Shewanella_baltica_S32_bc27__testmultiplegenomes.RAST.CDS.1691

70. ATP dADP phosphotransferase (rxn00839_c0), EC 2.7.4.6
   ADP + dATP -> ATP + dADP  (cytosol_0)
   Genes: Shewanella_baltica_S32_bc27__testmultiplegenomes.RAST.CDS.2481

71. Inosine 5'-triphosphate pyrophosphohydrolase (rxn00514_c0), EC 3.6.1.-, 3.6.1.19, 3.6.1.8
   H2O + ITP -> PPi + 2 H+ + IMP  (cytosol_0)
   Genes: Shewanella_baltica_S32_bc27__testmultiplegenomes.RAST.CDS.1348

72. ATP IDP phosphotransferase (rxn00515_c0), EC 2.7.4.6
   ATP + IDP <-> ADP + ITP  (cytosol_0)
   Genes: Shewanella_baltica_S32_bc27__testmultiplegenomes.RAST.CDS.2481

73. ITP phosphohydrolase (rxn00513_c0), EC 3.6.1.-, 3.6.1.15, 3.6.1.5
   H2O + ITP -> Phosphate + H+ + IDP  (cytosol_0)
   Genes: Shewanella_baltica_S32_bc27__testmultiplegenomes.RAST.CDS.3663

Genes: Shewanella_baltica_S32_bc27__testmultiplegenomes.RAST.CDS.2651, Shewanella_baltica_S32_bc27__testmultiplegenomes.RAST.CDS.917, Shewanella_baltica_S32_bc27__testmultiplegenomes.RAST.CDS.918, Shewanella_baltica_S32_bc27__testmultiplegenomes.RAST.CDS.717, Shewanella_baltica_S32_bc27__testmultiplegenomes.RAST.CDS.3700, Shewanella_baltica_S32_bc27__testmultiplegenomes.RAST.CDS.3412, Shewanella_baltica_S32_bc27__testmultiplegenomes.RAST.CDS.1305, Shewanella_baltica_S32_bc27__testmultiplegenomes.RAST.CDS.2579, Shewanella_baltica_S32_bc27__testmultiplegenomes.RAST.CDS.2685, Shewanella_baltica_S32_bc27__testmultiplegenomes.RAST.CDS.1348, Shewanella_baltica_S32_bc27__testmultiplegenomes.RAST.CDS.765, Shewanella_baltica_S32_bc27__testmultiplegenomes.RAST.CDS.920, Shewanella_baltica_S32_bc27__testmultiplegenomes.RAST.CDS.374, Shewanella_baltica_S32_bc27__testmultiplegenomes.RAST.CDS.3316, Shewanella_baltica_S32_bc27__testmultiplegenomes.RAST.CDS.1387, Shewanella_baltica_S32_bc27__testmultiplegenomes.RAST.CDS.2283, Shewanella_baltica_S32_bc27__testmultiplegenomes.RAST.CDS.2697, Shewanella_baltica_S32_bc27__testmultiplegenomes.RAST.CDS.1864, Shewanella_baltica_S32_bc27__testmultiplegenomes.RAST.CDS.1863, Shewanella_baltica_S32_bc27__testmultiplegenomes.RAST.CDS.2107, Shewanella_baltica_S32_bc27__testmultiplegenomes.RAST.CDS.3177, Shewanella_baltica_S32_bc27__testmultiplegenomes.RAST.CDS.1691, Shewanella_baltica_S32_bc27__testmultiplegenomes.RAST.CDS.4042, Shewanella_baltica_S32_bc27__testmultiplegenomes.RAST.CDS.2861, Shewanella_baltica_S32_bc27__testmultiplegenomes.RAST.CDS.2481, Shewanella_baltica_S32_bc27__testmultiplegenomes.RAST.CDS.1758, Shewanella_baltica_S32_bc27__testmultiplegenomes.RAST.CDS.174, Shewanella_baltica_S32_bc27__testmultiplegenomes.RAST.CDS.3376, Shewanella_baltica_S32_bc27__testmultiplegenomes.RAST.CDS.3748, Shewanella_baltica_S32_bc27__testmultiplegenomes.RAST.CDS.1962, Shewanella_baltica_S32_bc27__testmultiplegenomes.RAST.CDS.1041, Shewanella_baltica_S32_bc27__testmultiplegenomes.RAST.CDS.376, Shewanella_baltica_S32_bc27__testmultiplegenomes.RAST.CDS.3886, Shewanella_baltica_S32_bc27__testmultiplegenomes.RAST.CDS.47, Shewanella_baltica_S32_bc27__testmultiplegenomes.RAST.CDS.447, Shewanella_baltica_S32_bc27__testmultiplegenomes.RAST.CDS.1104, Shewanella_baltica_S32_bc27__testmultiplegenomes.RAST.CDS.763, Shewanella_baltica_S32_bc27__testmultiplegenomes.RAST.CDS.446, Shewanella_baltica_S32_bc27__testmultiplegenomes.RAST.CDS.2386, Shewanella_baltica_S32_bc27__testmultiplegenomes.RAST.CDS.2385, Shewanella_baltica_S32_bc27__testmultiplegenomes.RAST.CDS.2649, Shewanella_baltica_S32_bc27__testmultiplegenomes.RAST.CDS.3331, Shewanella_baltica_S32_bc27__testmultiplegenomes.RAST.CDS.3333, Shewanella_baltica_S32_bc27__testmultiplegenomes.RAST.CDS.860, Shewanella_baltica_S32_bc27__testmultiplegenomes.RAST.CDS.4068, Shewanella_baltica_S32_bc27__testmultiplegenomes.RAST.CDS.1222, Shewanella_baltica_S32_bc27__testmultiplegenomes.RAST.CDS.1760, Shewanella_baltica_S32_bc27__testmultiplegenomes.RAST.CDS.2765, Shewanella_baltica_S32_bc27__testmultiplegenomes.RAST.CDS.3178, Shewanella_baltica_S32_bc27__testmultiplegenomes.RAST.CDS.581, Shewanella_baltica_S32_bc27__testmultiplegenomes.RAST.CDS.3323, Shewanella_baltica_S32_bc27__testmultiplegenomes.RAST.CDS.3173, Shewanella_baltica_S32_bc27__testmultiplegenomes.RAST.CDS.3663, Shewanella_baltica_S32_bc27__testmultiplegenomes.RAST.CDS.250, Shewanella_baltica_S32_bc27__testmultiplegenomes.RAST.CDS.4044, Shewanella_baltica_S32_bc27__testmultiplegenomes.RAST.CDS.706, Shewanella_baltica_S32_bc27__testmultiplegenomes.RAST.CDS.1103, Shewanella_baltica_S32_bc27__testmultiplegenomes.RAST.CDS.1759, Shewanella_baltica_S32_bc27__testmultiplegenomes.RAST.CDS.4458